model_Lplantarum_diamond_sampler (BioSystemsUM/merlinv4_paper): Biosynthesis of cofactors
Organism: Lactiplantibacillus plantarum WCFS1
78 reactions and 76 genes.

- H2O + 5-Amino-6-(5'-phospho-D-ribitylamino)uracil <-> 5-Amino-6-(1-D-ribitylamino)uracil + Orthophosphate in the inside. 5-Amino-6-(5'-phospho-D-ribitylamino)uracil + H2O <=> 5-Amino-6-(1-D-ribitylamino)uracil + Orthophosphate (EC 3.1.3.104), encoded by lp_2913 or lp_0395 or lp_1876 or lp_0805 or lp_0824. KEGG R07280.
- 5-Amino-6-(1-D-ribitylamino)uracil + L-3,4-Dihydroxybutan-2-one 4-phosphate <-> 2 H2O + 6,7-Dimethyl-8-(D-ribityl)lumazine + Orthophosphate in the inside. 5-Amino-6-(1-D-ribitylamino)uracil + L-3,4-Dihydroxybutan-2-one 4-phosphate <=> 6,7-Dimethyl-8-(D-ribityl)lumazine + 2 H2O + Orthophosphate (EC 2.5.1.78), encoded by lp_1438. KEGG R04457.
- 2 6,7-Dimethyl-8-(D-ribityl)lumazine <-> Riboflavin + 5-Amino-6-(1-D-ribitylamino)uracil in the inside. 2 6,7-Dimethyl-8-(D-ribityl)lumazine <=> Riboflavin + 5-Amino-6-(1-D-ribitylamino)uracil (EC 2.5.1.9), encoded by lp_1436. KEGG R00066.
- ATP + Octanoic acid + Lipoyl-carrier protein E2 <-> Diphosphate + AMP + [Lipoyl-carrier protein E2]-N6-octanoyl-L-lysine in the inside. ATP + Octanoic acid + Lipoyl-carrier protein E2 <=> [Lipoyl-carrier protein E2]-N6-octanoyl-L-lysine + AMP + Diphosphate (EC 6.3.1.20), encoded by lp_2643 or lp_2734. KEGG R12429.
- 2-Oxoglutarate + L-Valine <-> L-Glutamate + 3-Methyl-2-oxobutanoic acid in the inside. L-Valine + 2-Oxoglutarate <=> 3-Methyl-2-oxobutanoic acid + L-Glutamate (EC 2.6.1.42, 2.6.1.6), encoded by lp_2390. KEGG R01214.
- H2O + UTP + ATP + L-Glutamine <-> L-Glutamate + ADP + Orthophosphate + CTP in the inside. ATP + UTP + L-Glutamine + H2O <=> ADP + Orthophosphate + CTP + L-Glutamate (EC 6.3.4.2), encoded by lp_0481. KEGG R00573.
- L-Glutamate + ATP + Dihydropteroate <-> ADP + Dihydrofolate + Orthophosphate in the inside. ATP + Dihydropteroate + L-Glutamate <=> ADP + Orthophosphate + Dihydrofolate (EC 6.3.2.17, 6.3.2.12), encoded by lp_3296 or lp_2321. KEGG R02237.
- NADP+ + Dihydrofolate <-> Folate + H+ + NADPH in the inside. Dihydrofolate + NADP+ <=> Folate + NADPH + H+ (EC 1.5.1.3), encoded by lp_2826 or lp_1869. KEGG R02236.
- NAD+ + Dihydrofolate <-> Folate + H+ + NADH in the inside. Dihydrofolate + NAD+ <=> Folate + NADH + H+ (EC 1.5.1.3), encoded by lp_2826 or lp_1869. KEGG R02235.
- 2 NAD+ + Tetrahydrofolate <-> Folate + 2 H+ + 2 NADH in the inside. Tetrahydrofolate + 2 NAD+ <=> Folate + 2 NADH + 2 H+ (EC 1.5.1.3), encoded by lp_1869 or lp_2826. KEGG R00937.
- 2 NADP+ + Tetrahydrofolate <-> Folate + 2 H+ + 2 NADPH in the inside. Tetrahydrofolate + 2 NADP+ <=> Folate + 2 NADPH + 2 H+ (EC 1.5.1.3), encoded by lp_1869 or lp_2826. KEGG R00940.
- NAD+ + Tetrahydrofolate <-> H+ + Dihydrofolate + NADH in the inside. Tetrahydrofolate + NAD+ <=> Dihydrofolate + NADH + H+ (EC 1.5.1.3), encoded by lp_1869 or lp_1870. KEGG R00936.
- NADP+ + Tetrahydrofolate <-> H+ + Dihydrofolate + NADPH in the inside. Tetrahydrofolate + NADP+ <=> Dihydrofolate + NADPH + H+ (EC 1.5.1.3), encoded by lp_1869 or lp_1870. KEGG R00939.
- O-Phospho-4-hydroxy-L-threonine + 2-Oxoglutarate <-> L-Glutamate + 2-Oxo-3-hydroxy-4-phosphobutanoate in the inside. O-Phospho-4-hydroxy-L-threonine + 2-Oxoglutarate <=> 2-Oxo-3-hydroxy-4-phosphobutanoate + L-Glutamate (EC 2.6.1.52), encoded by lp_0204. KEGG R05085.
- L-Glutamate + ATP + tRNA(Glu) <-> Diphosphate + L-Glutamyl-tRNA(Glu) + AMP in the inside. tRNA(Glu) + L-Glutamate + ATP <=> L-Glutamyl-tRNA(Glu) + Diphosphate + AMP (EC 6.1.1.17, 6.1.1.24), encoded by lp_0609. KEGG R05578.
- H2O + 2 ATP + HCO3- + L-Glutamine <-> L-Glutamate + Carbamoyl phosphate + 2 ADP + Orthophosphate in the inside. 2 ATP + L-Glutamine + HCO3- + H2O <=> 2 ADP + Orthophosphate + L-Glutamate + Carbamoyl phosphate (EC 6.3.5.5), encoded by lp_2701 or lp_0526 or lp_2700 or lp_1783 or lp_1784 or lp_0527. KEGG R00575.
- L-Glutamate + ATP + Tetrahydrofolate <-> THF-L-glutamate + ADP + Orthophosphate in the inside. ATP + Tetrahydrofolate + L-Glutamate <=> ADP + Orthophosphate + THF-L-glutamate (EC 6.3.2.17), encoded by lp_3296 or lp_2321. KEGG R00942.
- L-Aspartate + Carbamoyl phosphate <-> N-Carbamoyl-L-aspartate + Orthophosphate in the inside. Carbamoyl phosphate + L-Aspartate <=> Orthophosphate + N-Carbamoyl-L-aspartate (EC 2.1.3.2), encoded by lp_2703. KEGG R01397.
- (S)-Dihydroorotate + H2O <-> N-Carbamoyl-L-aspartate in the inside. (S)-Dihydroorotate + H2O <=> N-Carbamoyl-L-aspartate (EC 3.5.2.3), encoded by lp_2702. KEGG R01993.
- ATP + CDP <-> ADP + CTP in the inside. ATP + CDP <=> ADP + CTP (EC 2.7.4.6), encoded by lp_0242. KEGG R00570.
- UTP + Ammonia + ATP <-> ADP + Orthophosphate + CTP in the inside. ATP + UTP + Ammonia <=> ADP + Orthophosphate + CTP (EC 6.3.4.2), encoded by lp_0481. KEGG R00571.
- H2O + 3-Aminopropanal + NAD+ <-> H+ + beta-Alanine + NADH in the inside. 3-Aminopropanal + NAD+ + H2O <=> beta-Alanine + NADH + H+ (EC 1.2.1.19, 1.2.1.5, 1.2.1.3), encoded by lp_2873. KEGG R00904.
- L-Aspartate <-> beta-Alanine + CO2 in the inside. L-Aspartate <=> beta-Alanine + CO2 (EC 4.1.1.15, 4.1.1.11), encoded by lp_0579. KEGG R00489.
- L-Cysteine + [Enzyme]-cysteine <-> L-Alanine + [Enzyme]-S-sulfanylcysteine in the inside. [Enzyme]-cysteine + L-Cysteine <=> [Enzyme]-S-sulfanylcysteine + L-Alanine (EC 2.8.1.7), encoded by lp_2326 or lp_1470. KEGG R07460.
- Orotidine 5'-phosphate <-> UMP + CO2 in the inside. Orotidine 5'-phosphate <=> UMP + CO2 (EC 4.1.1.23), encoded by lp_2698. KEGG R00965.
- ATP + UMP <-> ADP + UDP in the inside. ATP + UMP <=> ADP + UDP (EC 2.7.4.4, 2.7.4.22, 2.7.4.14), encoded by lp_2053. KEGG R00158.
- 2-Amino-3-oxo-4-phosphonooxybutyrate <-> 3-Amino-2-oxopropyl phosphate + CO2 in the inside. 2-Amino-3-oxo-4-phosphonooxybutyrate <=> 3-Amino-2-oxopropyl phosphate + CO2 (EC 1.1.1.262), no gene assigned. KEGG R07406.
- H+ + Phylloquinone + NADH <-> NAD+ + Phylloquinol in the inside. Phylloquinone + NADH + H+ <=> Phylloquinol + NAD+ (EC 1.6.5.2), encoded by lp_0244. KEGG R03816.
- Pantothenate + ATP <-> ADP + D-4'-Phosphopantothenate in the inside. ATP + Pantothenate <=> ADP + D-4'-Phosphopantothenate (EC 2.7.1.33), encoded by lp_0913. KEGG R03018.
- 7,8-Dihydroneopterin <-> Glycolaldehyde + 6-(Hydroxymethyl)-7,8-dihydropterin in the inside. 7,8-Dihydroneopterin <=> Glycolaldehyde + 6-(Hydroxymethyl)-7,8-dihydropterin (EC 4.1.2.25), encoded by lp_3299. KEGG R03504.
- 6-(Hydroxymethyl)-7,8-dihydropterin + 4-Aminobenzoate <-> H2O + Dihydropteroate in the inside. 6-(Hydroxymethyl)-7,8-dihydropterin + 4-Aminobenzoate <=> Dihydropteroate + H2O (EC 2.5.1.15), encoded by lp_3294. KEGG R03066.
- 6-Hydroxymethyl-7,8-dihydropterin diphosphate + 4-Aminobenzoate <-> Diphosphate + Dihydropteroate in the inside. 6-Hydroxymethyl-7,8-dihydropterin diphosphate + 4-Aminobenzoate <=> Diphosphate + Dihydropteroate (EC 2.5.1.15), encoded by lp_3294. KEGG R03067.
- ATP + Thiamine <-> AMP + Thiamin diphosphate in the inside. ATP + Thiamine <=> AMP + Thiamin diphosphate (EC 2.7.6.2), encoded by lp_1622. KEGG R00619.
- ATP + NAD+ <-> ADP + NADP+ in the inside. ATP + NAD+ <=> ADP + NADP+ (EC 2.7.1.23), encoded by lp_2222. KEGG R00104.
- Diphosphate + Orotidine 5'-phosphate <-> Orotate + 5-Phospho-alpha-D-ribose 1-diphosphate in the inside. Orotidine 5'-phosphate + Diphosphate <=> Orotate + 5-Phospho-alpha-D-ribose 1-diphosphate (EC 2.4.2.10), encoded by lp_2697. KEGG R01870.
- Diphosphate + ADP + Orthophosphate + Nicotinate D-ribonucleotide <-> H2O + Nicotinate + H+ + ATP + 5-Phospho-alpha-D-ribose 1-diphosphate in the inside. Nicotinate D-ribonucleotide + Diphosphate + ADP + Orthophosphate <=> Nicotinate + 5-Phospho-alpha-D-ribose 1-diphosphate + ATP + H2O + H+ (EC 6.3.4.21), encoded by lp_2771 or lp_0565. KEGG R01724.
- (S)-Dihydroorotate + Fumarate <-> Orotate + Succinate in the inside. (S)-Dihydroorotate + Fumarate <=> Orotate + Succinate (EC 1.3.98.1), encoded by lp_2699. KEGG R01867.
- H2O + N1-(5-Phospho-alpha-D-ribosyl)-5,6-dimethylbenzimidazole <-> alpha-Ribazole + Orthophosphate in the inside. N1-(5-Phospho-alpha-D-ribosyl)-5,6-dimethylbenzimidazole + H2O <=> alpha-Ribazole + Orthophosphate (EC 3.1.3.73), encoded by lp_0971. KEGG R04594.
- Menaquinone + H+ + NADH <-> NAD+ + Menaquinol in the inside. Menaquinone + H+ + NADH <=> Menaquinol + NAD+ (EC 1.6.5.2), encoded by lp_0244. KEGG R02964.
- S-Adenosyl-L-methionine + Demethylmenaquinol <-> Menaquinol + S-Adenosyl-L-homocysteine in the inside. Demethylmenaquinol + S-Adenosyl-L-methionine <=> Menaquinol + S-Adenosyl-L-homocysteine (EC 2.1.1.163), encoded by lp_3431. KEGG R09736.
- ATP + Pyridoxal <-> ADP + Pyridoxal phosphate in the inside. ATP + Pyridoxal <=> ADP + Pyridoxal phosphate (EC 2.7.1.35), encoded by lp_0863. KEGG R00174.
- Oxygen + Pyridoxine phosphate <-> Pyridoxal phosphate + Hydrogen peroxide in the inside. Pyridoxine phosphate + Oxygen <=> Hydrogen peroxide + Pyridoxal phosphate (EC 1.4.3.5), encoded by lp_0030. KEGG R00278.
- 4-Amino-5-hydroxymethyl-2-methylpyrimidine + ATP <-> ADP + 4-Amino-2-methyl-5-(phosphooxymethyl)pyrimidine in the inside. ATP + 4-Amino-5-hydroxymethyl-2-methylpyrimidine <=> ADP + 4-Amino-2-methyl-5-(phosphooxymethyl)pyrimidine (EC 2.7.1.49), encoded by lp_0114. KEGG R03471.
- ATP + 4-Amino-2-methyl-5-(phosphooxymethyl)pyrimidine <-> ADP + 4-Amino-5-hydroxymethyl-2-methylpyrimidine diphosphate in the inside. ATP + 4-Amino-2-methyl-5-(phosphooxymethyl)pyrimidine <=> ADP + 4-Amino-5-hydroxymethyl-2-methylpyrimidine diphosphate (EC 2.7.4.7), encoded by lp_0114. KEGG R04509.
- 4-Amino-5-hydroxymethyl-2-methylpyrimidine diphosphate + 2-(2-Carboxy-4-methylthiazol-5-yl)ethyl phosphate <-> Diphosphate + Thiamin monophosphate + CO2 in the inside. 4-Amino-5-hydroxymethyl-2-methylpyrimidine diphosphate + 2-(2-Carboxy-4-methylthiazol-5-yl)ethyl phosphate <=> Thiamin monophosphate + Diphosphate + CO2 (EC 2.5.1.3), encoded by lp_0115. KEGG R10712.
- 4-Methyl-5-(2-phosphooxyethyl)thiazole + 4-Amino-5-hydroxymethyl-2-methylpyrimidine diphosphate <-> Diphosphate + Thiamin monophosphate in the inside. 4-Amino-5-hydroxymethyl-2-methylpyrimidine diphosphate + 4-Methyl-5-(2-phosphooxyethyl)thiazole <=> Diphosphate + Thiamin monophosphate (EC 2.5.1.3), encoded by lp_0115. KEGG R03223.
- NAD+ + Reduced FMN <-> H+ + NADH + FMN in the inside. Reduced FMN + NAD+ <=> FMN + NADH + H+ (EC 1.5.1.42, 1.5.1.39, 1.5.1.36, 1.5.1.41), encoded by lp_2733. KEGG R05705.
- Malonyl-[acyl-carrier protein] + Glutaryl-[acp] methyl ester <-> 3-Ketopimeloyl-[acp] methyl ester + Acyl-carrier protein + CO2 in the inside. Glutaryl-[acp] methyl ester + Malonyl-[acyl-carrier protein] <=> 3-Ketopimeloyl-[acp] methyl ester + CO2 + Acyl-carrier protein (EC 2.3.1.179, 2.3.1.41), encoded by lp_1675. KEGG R10119.
- Malonyl-[acp] methyl ester + Malonyl-[acyl-carrier protein] <-> Acyl-carrier protein + 3-Ketoglutaryl-[acp] methyl ester + CO2 in the inside. Malonyl-[acp] methyl ester + Malonyl-[acyl-carrier protein] <=> 3-Ketoglutaryl-[acp] methyl ester + CO2 + Acyl-carrier protein (EC 2.3.1.179, 2.3.1.41), encoded by lp_1675. KEGG R10115.
- H+ + 3-Ketoglutaryl-[acp] methyl ester + NADPH <-> NADP+ + 3-Hydroxyglutaryl-[acp] methyl ester in the inside. 3-Ketoglutaryl-[acp] methyl ester + NADPH + H+ <=> 3-Hydroxyglutaryl-[acp] methyl ester + NADP+ (EC 1.1.1.100), encoded by lp_3033 or lp_1674. KEGG R10116.
- 3-Hydroxyglutaryl-[acp] methyl ester <-> H2O + Enoylglutaryl-[acp] methyl ester in the inside. 3-Hydroxyglutaryl-[acp] methyl ester <=> Enoylglutaryl-[acp] methyl ester + H2O (EC 4.2.1.59), encoded by lp_1670. KEGG R10117.
- 3-Ketopimeloyl-[acp] methyl ester + H+ + NADPH <-> NADP+ + 3-Hydroxypimeloyl-[acp] methyl ester in the inside. 3-Ketopimeloyl-[acp] methyl ester + NADPH + H+ <=> 3-Hydroxypimeloyl-[acp] methyl ester + NADP+ (EC 1.1.1.100), encoded by lp_3033 or lp_1674. KEGG R10120.
- 3-Hydroxypimeloyl-[acp] methyl ester <-> H2O + Enoylpimeloyl-[acp] methyl ester in the inside. 3-Hydroxypimeloyl-[acp] methyl ester <=> Enoylpimeloyl-[acp] methyl ester + H2O (EC 4.2.1.59), encoded by lp_1670. KEGG R10121.
- Tetrahydrobiopterin + NADP+ <-> H+ + NADPH + 7,8-Dihydrobiopterin in the inside. Tetrahydrobiopterin + NADP+ <=> 7,8-Dihydrobiopterin + NADPH + H+ (EC 1.5.1.33, 1.5.1.3), encoded by lp_1869 or lp_2826. KEGG R11765.
- Diphosphate + S-Adenosyl-L-methionine + Orthophosphate <-> H2O + L-Methionine + ATP in the inside. Orthophosphate + Diphosphate + S-Adenosyl-L-methionine <=> ATP + L-Methionine + H2O (EC 2.5.1.6), encoded by lp_1301. KEGG R00177.
- (2R)-3-Sulfolactate + NAD+ <-> H+ + NADH + 3-Sulfopyruvate in the inside. (2R)-3-Sulfolactate + NAD+ <=> 3-Sulfopyruvate + NADH + H+ (EC 1.1.1.37, 1.1.1.337), encoded by lp_1082 or lp_3150. KEGG R07136.
- (R)-Pantoate + NADP+ <-> H+ + NADPH + 2-Dehydropantoate in the inside. (R)-Pantoate + NADP+ <=> 2-Dehydropantoate + NADPH + H+ (EC 1.1.1.169), encoded by lp_2532 or lp_2788. KEGG R02472.
- H2O + (8S)-3',8-Cyclo-7,8-dihydroguanosine 5'-triphosphate <-> Diphosphate + Precursor Z in the inside. (8S)-3',8-Cyclo-7,8-dihydroguanosine 5'-triphosphate + H2O <=> Precursor Z + Diphosphate (EC 4.6.1.17), encoded by lp_1492. KEGG R11372.
- Glycine + H2O + 5,10-Methylenetetrahydrofolate <-> L-Serine + Tetrahydrofolate in the inside. 5,10-Methylenetetrahydrofolate + Glycine + H2O <=> Tetrahydrofolate + L-Serine (EC 2.1.2.1), encoded by lp_2375. KEGG R00945.
- ATP + Formate + Tetrahydrofolate <-> ADP + Orthophosphate + 10-Formyltetrahydrofolate in the inside. Tetrahydrofolate + Formate + ATP <=> ADP + Orthophosphate + 10-Formyltetrahydrofolate (EC 6.3.4.3), encoded by lp_1779. KEGG R00943.
- 2 H+ + Fe-coproporphyrin III <-> Coproporphyrin III + Fe2+ in the inside. Fe-coproporphyrin III + 2 H+ <=> Coproporphyrin III + Fe2+ (EC 4.99.1.9), encoded by lp_1296. KEGG R11329.
- ATP + Nicotinate D-ribonucleotide <-> Diphosphate + Deamino-NAD+ in the inside. ATP + Nicotinate D-ribonucleotide <=> Diphosphate + Deamino-NAD+ (EC 2.7.7.18, 2.7.7.1), encoded by lp_1530. KEGG R03005.
- Ammonia + ATP + Deamino-NAD+ <-> Diphosphate + AMP + NAD+ in the inside. ATP + Deamino-NAD+ + Ammonia <=> AMP + Diphosphate + NAD+ (EC 6.3.1.5, 6.3.5.1), encoded by lp_0566. KEGG R00189.
- ATP + Pyruvate <-> Phosphoenolpyruvate + ADP in the inside. ATP + Pyruvate <=> ADP + Phosphoenolpyruvate (EC 2.7.1.40), encoded by lp_1897. KEGG R00200.
- D-Mannose 6-phosphate <-> beta-D-Fructose 6-phosphate in the inside. D-Mannose 6-phosphate <=> beta-D-Fructose 6-phosphate (EC 5.3.1.8), encoded by lp_2384. KEGG R01819.
- Adenylated molybdopterin + Molybdate <-> Molybdoenzyme molybdenum cofactor + H2O + AMP in the inside. Adenylated molybdopterin + Molybdate <=> Molybdoenzyme molybdenum cofactor + AMP + H2O (EC 2.10.1.1), encoded by lp_1494. KEGG R09735.
- NAD+ + Retinol <-> H+ + Retinal + NADH in the inside. Retinol + NAD+ <=> Retinal + NADH + H+ (EC 1.1.1.105, 1.1.1.1), encoded by lp_2873. KEGG R02124.
- H2O + GTP <-> 7,8-Dihydroneopterin 3'-triphosphate + Formate in the inside. GTP + H2O <=> 7,8-Dihydroneopterin 3'-triphosphate + Formate (EC 3.5.4.16), encoded by lp_3297. KEGG R00424.
- ATP + Pyridoxine <-> ADP + Pyridoxine phosphate in the inside. ATP + Pyridoxine <=> ADP + Pyridoxine phosphate (EC 2.7.1.35), encoded by lp_0863. KEGG R01909.
- Pantetheine 4'-phosphate + ATP <-> Diphosphate + Dephospho-CoA in the inside. ATP + Pantetheine 4'-phosphate <=> Diphosphate + Dephospho-CoA (EC 2.7.7.3), encoded by lp_2133. KEGG R03035.
- ATP + Dephospho-CoA <-> ADP + CoA in the inside. ATP + Dephospho-CoA <=> ADP + CoA (EC 2.7.1.24), encoded by lp_1510. KEGG R00130.
- ATP + UDP <-> UTP + ADP in the inside. ATP + UDP <=> ADP + UTP (EC 2.7.4.6), encoded by lp_0242. KEGG R00156.
- D-Glucose 1-phosphate + UTP <-> Diphosphate + UDP-glucose in the inside. UTP + D-Glucose 1-phosphate <=> Diphosphate + UDP-glucose (EC 2.7.7.64, 2.7.7.9), encoded by lp_0757. KEGG R00289.
- 5-(2-Hydroxyethyl)-4-methylthiazole + ATP <-> 4-Methyl-5-(2-phosphooxyethyl)thiazole + ADP in the inside. ATP + 5-(2-Hydroxyethyl)-4-methylthiazole <=> ADP + 4-Methyl-5-(2-phosphooxyethyl)thiazole (EC 2.7.1.50), encoded by lp_0113. KEGG R04448.
- AMP + ATP <-> 2 ADP in the inside. ATP + AMP <=> 2 ADP (EC 2.7.4.3), encoded by lp_1058. KEGG R00127.
- L-Aspartate + GTP + IMP <-> N6-(1,2-Dicarboxyethyl)-AMP + GDP + Orthophosphate in the inside. GTP + IMP + L-Aspartate <=> GDP + Orthophosphate + N6-(1,2-Dicarboxyethyl)-AMP (EC 6.3.4.4), encoded by lp_3270. KEGG R01135.
- N6-(1,2-Dicarboxyethyl)-AMP <-> AMP + Fumarate in the inside. N6-(1,2-Dicarboxyethyl)-AMP <=> Fumarate + AMP (EC 4.3.2.2), encoded by lp_3269. KEGG R01083.
- NAD+ + FADH2 <-> H+ + FAD + NADH in the inside. FADH2 + NAD+ <=> FAD + NADH + H+ (EC 1.5.1.45, 1.5.1.36, 1.5.1.37), encoded by lp_2733. KEGG R09748.

Genes: lp_2913, lp_0395, lp_1876, lp_0805, lp_0824, lp_0757, lp_3033, lp_1674, lp_2643, lp_2734, lp_0481, lp_3296, lp_2321, lp_0114, lp_2390, lp_1670, lp_2873, lp_2326, lp_1470, lp_0242, lp_2698, lp_0204, lp_2699, lp_0115, lp_0244, lp_0913, lp_0030, lp_3299, lp_0609, lp_1622, lp_2222, lp_2697, lp_0579, lp_0971, lp_2826, lp_1869, lp_2703, lp_0863, lp_2701, lp_0526, lp_2700, lp_1783, lp_1784, lp_0527, lp_0566, lp_2733, lp_1675, lp_1510, lp_1301, lp_1779, lp_3431, lp_3269, lp_1870, lp_2702, lp_1082, lp_3150, lp_2532, lp_2788, lp_1492, lp_1438, lp_2375, lp_1296, lp_1530, lp_2053, lp_1897, lp_2384, lp_1494, lp_3297, lp_2771, lp_0565, lp_2133, lp_3294, lp_0113, lp_1058, lp_3270, lp_1436